One subsystem of Path2Models BMID000000141433, a genome-scale metabolic model of Streptococcus suis (strain BM407): 1 reaction and 1 gene.
The model assigns no subsystems; reactions are grouped by the KEGG pathway of their KEGG reaction, so a group may be only a fragment of its pathway. Arrows are two-way because the pipeline did not curate directions.

1. (R)-Pantoate:beta-alanine ligase (AMP-forming), EC 6.3.2.1
   H(+) + diphosphate(3-) + AMP + (R)-pantothenate ⇌ beta-alanine zwitterion + ATP + (R)-pantoate  (intracellular)
   Genes: MetaCyc_GJD0_746_MONOMER

Subsystem: beta-Alanine metabolism